One subsystem of Lactococcus_lactis_subsp._cremoris_MG1363_GCF_000009425.1 (wupeng1998/PEAR), a genome-scale metabolic model of Lactococcus cremoris subsp. cremoris MG1363: 3 reactions and 3 genes.
The model file names no subsystems; reactions are grouped by the subsystem or pathway that their identifiers have in BiGG, VMH, KEGG or MetaCyc, so a group may be only a fragment of its pathway.

- 5-Fluorouracil + Alpha-D-Ribose 1-phosphate <-> 5-Fluorouridine + Phosphate in the cytosol. 5-fluorouridine:phosphate alpha-D-ribosyltransferase, encoded by WP_011835514.1.
- 5-Fluorouridine + ATP -> 5-Fluorouridine monophosphate + ADP in the cytosol. ATP:5-fluorouridine 5'-phosphotransferase, encoded by WP_011676564.1 or WP_011676564.1.
- 5-Fluorodeoxyuridine, Floxuridine + ATP -> 5-Fluorodeoxyuridine monophosphate + ADP in the cytosol. ATP:5-fluorodeoxyuridine 5'-phosphotransferase, encoded by WP_011675593.1.

Subsystem: Drug metabolism - other enzymes